A KEGG organism pathway
Organism: Chryseobacterium sp. 3008163 (Prokaryotes > Bacteria > Bacteroidota > Chryseobacterium)
Derived from the reference map by orthology, which does not show that the pathway is active here.
Only part of this genome's gene assignments is listed here.

Reactions
(R)-Methylmalonyl-CoA <=> Succinyl-CoA (R00833, EC 5.4.99.2). Catalysed by methylmalonyl-CoA mutase: EAG08_12395, EAG08_19690.
(Z)-But-2-ene-1,2,3-tricarboxylate <=> (2S,3R)-3-Hydroxybutane-1,2,3-tricarboxylate. (2S,3R)-3-Hydroxybutane-1,2,3-tricarboxylate <=> (Z)-But-2-ene-1,2,3-tricarboxylate + H2O (R04425, EC 4.2.1.99). Catalysed by aconitate hydratase 2 / 2-methylisocitrate dehydratase: EAG08_12770; aconitate hydratase A / 2-methylisocitrate dehydratase: EAG08_12765.
(2S,3R)-3-Hydroxybutane-1,2,3-tricarboxylate <=> Succinate. (2S,3R)-3-Hydroxybutane-1,2,3-tricarboxylate <=> Pyruvate + Succinate (R00409, EC 4.1.3.30). Catalysed by isocitrate/methylisocitrate lyase: aceA (EAG08_15010).
Propanoyl-CoA <=> Propionyladenylate. Propionyladenylate + CoA <=> AMP + Propanoyl-CoA (R00926, EC 6.2.1.1, 6.2.1.17). Catalysed by acetyl-CoA synthetase: acs (EAG08_02280); propionyl-CoA synthetase: prpE (EAG08_02270).
Propionyladenylate <=> Propanoate. ATP + Propanoate <=> Diphosphate + Propionyladenylate (R01354, EC 6.2.1.1, 6.2.1.17). Catalysed by acetyl-CoA synthetase: acs; propionyl-CoA synthetase: prpE.
Thiamin diphosphate + 2-Oxobutanoate => 2-(alpha-Hydroxypropyl)thiamine diphosphate. 2-Oxobutanoate + Thiamin diphosphate <=> 2-(alpha-Hydroxypropyl)thiamine diphosphate + CO2 (R10996, EC 1.2.4.4). Catalysed by 2-oxoisovalerate dehydrogenase E1 component: EAG08_03480.
2-(alpha-Hydroxypropyl)thiamine diphosphate + Enzyme N6-(lipoyl)lysine <=> Enzyme N6-(S-propyldihydrolipoyl)lysine + Thiamin diphosphate (R10997, EC 1.2.4.4). Catalysed by 2-oxoisovalerate dehydrogenase E1 component: EAG08_03480.
Enzyme N6-(dihydrolipoyl)lysine => Enzyme N6-(lipoyl)lysine. Enzyme N6-(dihydrolipoyl)lysine + NAD+ <=> Enzyme N6-(lipoyl)lysine + NADH + H+ (R07618, EC 1.8.1.4). Catalysed by dihydrolipoyl dehydrogenase: lpdA (EAG08_01925), lpdA (EAG08_04560), lpdA (EAG08_19290).
Acetyl-CoA => Malonyl-CoA. ATP + Acetyl-CoA + HCO3- <=> ADP + Orthophosphate + Malonyl-CoA (R00742, EC 6.4.1.2). Catalysed by acetyl-CoA carboxylase, biotin carboxylase subunit: accC (EAG08_13590); acetyl-CoA carboxylase carboxyl transferase subunit alpha: EAG08_13545; acetyl-CoA carboxylase carboxyl transferase subunit beta: accD (EAG08_10815); acetyl-CoA carboxylase biotin carboxyl carrier protein: accB (EAG08_13595).
Succinate <=> Succinyl-CoA. ATP + Succinate + CoA <=> ADP + Orthophosphate + Succinyl-CoA (R00405, EC 6.2.1.5). Catalysed by succinyl-CoA synthetase alpha subunit: sucD (EAG08_05965); succinyl-CoA synthetase beta subunit: EAG08_07665.

The pathway described above: Propanoate metabolism - Chryseobacterium sp. 3008163
KEGG pathway chrs00640
Class: Metabolism > Carbohydrate metabolism
